# Cardiolipin Biosynthesis CL(14:0/18:4(6Z,9Z,12Z,15Z)/16:1(9Z)/16:0) (SMP0201312, PW203005)

Organism: Homo sapiens
Category: Metabolic

## Summary
Cardiolipin (CL) is an important component of the inner mitochondrial membrane where it constitutes about 20% of the total lipid composition. It is essential for the optimal function of numerous enzymes that are involved in mitochondrial energy metabolism (Wikipedia). Cardiolipin biosynthesis occurs mainly in the mitochondria, but there also exists an alternative synthesis route for CDP-diacylglycerol that takes place in the endoplasmic reticulum. This second route may supplement this pathway. All membrane-localized enzymes are coloured dark green in the image. First, dihydroxyacetone phosphate (or glycerone phosphate) from glycolysis is used by the cytosolic enzyme glycerol-3-phosphate dehydrogenase [NAD(+)] to synthesize sn-glycerol 3-phosphate. Second, the mitochondrial outer membrane enzyme glycerol-3-phosphate acyltransferase esterifies an acyl-group to the sn-1 position of sn-glycerol 3-phosphate to form 1-acyl-sn-glycerol 3-phosphate (lysophosphatidic acid or LPA). Third, the enzyme 1-acyl-sn-glycerol-3-phosphate acyltransferase converts LPA into phosphatidic acid (PA or 1,2-diacyl-sn-glycerol 3-phosphate) by esterifying an acyl-group to the sn-2 position of the glycerol backbone. PA is then transferred to the inner mitochondrial membrane to continue cardiolipin synthesis. Fourth, magnesium-dependent phosphatidate cytidylyltransferase catalyzes the conversion of PA into CDP-diacylglycerol. Fifth, CDP-diacylglycerol--glycerol-3-phosphate 3-phosphatidyltransferase synthesizes phosphatidylglycerophosphate (PGP). Sixth, phosphatidylglycerophosphatase and protein-tyrosine phosphatase dephosphorylates PGP to form phosphatidylglycerol (PG). Last, cardiolipin synthase catalyzes the synthesis of cardiolipin by transferring a phosphatidyl group from a second CDP-diacylglycerol to PG. It requires a divalent metal cation cofactor.

## Reactions among these elements
1. Dihydroxyacetone phosphate + NADH => Glycerol 3-phosphate + NAD; enzyme: Glycerol-3-phosphate dehydrogenase [NAD(+)], cytoplasmic (GPD1)
2. Tetradecanoyl-CoA  + Glycerol 3-phosphate => Coenzyme A + LysoPA(14:0/0:0); enzyme: Glycerol-3-phosphate acyltransferase (GPAM), glycerol-3-phosphate acyltransferase
3. LysoPA(14:0/0:0) + Stearidonoyl-CoA => Coenzyme A + PA(14:0/18:4(6Z,9Z,12Z,15Z)); enzyme: 1-Acyl-sn-glycerol-3-phosphate acyltransferase epsilon

## Proteins
Glycerol-3-phosphate dehydrogenase [NAD(+)], cytoplasmic (GPD1, P21695); 1-Acyl-sn-glycerol-3-phosphate acyltransferase epsilon (AGPAT5, Q9NUQ2); Phosphatidate cytidylyltransferase 2 (CDS2, O95674); CDP-diacylglycerol--glycerol-3-phosphate 3-phosphatidyltransferase, mitochondrial (PGS1, Q32NB8); Phosphatidylglycerophosphatase and protein-tyrosine phosphatase 1 (PTPMT1, Q8WUK0); Cardiolipin synthase (CRLS1, Q9UJA2); Glycerol-3-phosphate acyltransferase

## Genes in the diagram
GPAM

## Metabolites
CDP-DG(16:1(9Z)/16:0); Coenzyme A; Cytidine monophosphate; Cytidine triphosphate; Dihydroxyacetone phosphate; Glycerol 3-phosphate; Hydrogen Ion; LysoPA(14:0/0:0); NAD; NADH; PA(14:0/18:4(6Z,9Z,12Z,15Z)); PG(16:0/16:0); Phosphate; Pyrophosphate; Stearidonoyl-CoA; Tetradecanoyl-CoA ; Water

## References
PMID 16678169, PMID 21173190, PMID 22409430, PMID 18238778, PMID 16460752, PMID 24549054, PMID 7772607, PMID 14702039, PMID 17974005